One subsystem of KEGG-3 (Salb-GEM), a genome-scale metabolic model of Streptomyces albus J1074: 25 reactions and 20 genes.

1. benzene,NADH:oxygene 1,2-oxidoreductase, EC 1.14.12.3
   NADH + Oxygen + H+ + Benzene ⇌ NAD+ + cis-1,2-Dihydrobenzene-1,2-diol  (system)
   Genes: WP_003947900.1 or WP_015508020.1
   Note: Included by getKEGGModelFromOrganism (using HMMs)

2. 4-Carboxymethylenebut-2-en-4-olide lactonohydrolase, EC 3.1.1.45
   H2O + cis-4-Carboxymethylenebut-2-en-4-olide ⇌ 2-Maleylacetate  (system)
   Genes: WP_003949871.1
   Note: Included by getKEGGModelFromOrganism (using HMMs)

3. 4-carboxymethylenebut-2-en-4-olide lactonohydrolase, EC 3.1.1.45
   H2O + trans-4-Carboxymethylenebut-2-en-4-olide ⇌ 2-Maleylacetate  (system)
   Genes: WP_003949871.1
   Note: Included by getKEGGModelFromOrganism (using HMMs)

4. Pentachlorophenol,NADPH:oxygen oxidoreductase (hydroxylating, dechloronating), EC 1.14.13.50
   NADPH + Oxygen + H+ + Pentachlorophenol ⇌ H2O + NADP+ + Cl- + Chloranil  (system)
   Genes: WP_003949013.1
   Note: Included by getKEGGModelFromOrganism (using HMMs)

5. 2,3,5,6-tetrachlorohydroquinone:NAD+ oxidoreductase, EC 1.1.1.404
   NAD+ + Tetrachlorohydroquinone ⇌ NADH + H+ + Chloranil  (system)
   Genes: WP_015506781.1 or WP_003947724.1
   Note: Included by getKEGGModelFromOrganism (using HMMs)

6. Chloroacetic acid halidohydrolase, EC 3.8.1.2, 3.8.1.3
   H2O + Chloroacetic acid ⇌ Glycolate + Hydrochloric acid  (system)
   Genes: WP_003949014.1 or WP_003949105.1
   Note: Included by getKEGGModelFromOrganism (using HMMs)

7. 1,3,4,6-tetrachloro-1,4-cyclohexadiene chlorohydrolase, EC 3.8.1.5
   H2O + 1,3,4,6-Tetrachloro-1,4-cyclohexadiene ⇌ Hydrochloric acid + 2,4,5-Trichloro-2,5-cyclohexadiene-1-ol  (system)
   Genes: WP_003949642.1 or WP_003949105.1 or WP_003949617.1
   Note: Included by getKEGGModelFromOrganism (using HMMs)

8. rxn03671, EC 3.8.1.5
   H2O + 2,4,5-Trichloro-2,5-cyclohexadiene-1-ol ⇌ Hydrochloric acid + 2,5-Dichloro-2,5-cyclohexadiene-1,4-diol  (system)
   Genes: WP_003949642.1 or WP_003949105.1 or WP_003949617.1
   Note: Included by getKEGGModelFromOrganism (using HMMs)

9. beta-hexachlorocyclohexane halidohydrolase, EC 3.8.1.5
   H2O + beta-1,2,3,4,5,6-Hexachlorocyclohexane ⇌ Hydrochloric acid + beta-2,3,4,5,6-Pentachlorocyclohexanol  (system)
   Genes: WP_003949642.1 or WP_003949105.1 or WP_003949617.1
   Note: Included by getKEGGModelFromOrganism (using HMMs)

10. beta-2,3,4,5,6-Pentachlorocyclohexanol halidohydrolase, EC 3.8.1.5
   H2O + beta-2,3,4,5,6-Pentachlorocyclohexanol ⇌ Hydrochloric acid + beta-2,3,5,6-Tetrachloro-1,4-cyclohexanediol  (system)
   Genes: WP_003949642.1 or WP_003949105.1 or WP_003949617.1
   Note: Included by getKEGGModelFromOrganism (using HMMs)

11. 2,5-dichloro-2,5-cyclohexadiene-1,4-diol:NAD+ oxidoreductase, EC 1.3.1.-
   NAD+ + 2,5-Dichloro-2,5-cyclohexadiene-1,4-diol ⇌ NADH + H+ + 2,5-Dichlorohydroquinone  (system)
   Genes: WP_003947246.1 or WP_003951438.1 or WP_015506940.1 or WP_003947165.1 or WP_003948181.1 or WP_003948717.1
   Note: Included by getKEGGModelFromOrganism (using HMMs)

12. rxn03719, EC 1.14.11.-
   Oxygen + 2-Oxoglutarate + 2,4-Dichlorophenoxyacetate ⇌ CO2 + Succinate + Glyoxylate + 2,4-Dichlorophenol  (system)
   Genes: WP_003946802.1
   Note: Included by getKEGGModelFromOrganism (using HMMs)

13. rxn03786, EC 1.14.11.-
   Oxygen + 2-Oxoglutarate + 4-Chlorophenoxyacetate ⇌ CO2 + Succinate + Glyoxylate + 4-Chlorophenol  (system)
   Genes: WP_003946802.1
   Note: Included by getKEGGModelFromOrganism (using HMMs)

14. 4-chlorophenol,NADPH:oxygen oxidoreductase (6-hydroxylating), EC 1.14.13.20
   NADPH + Oxygen + H+ + 4-Chlorophenol ⇌ H2O + NADP+ + 4-Chlorocatechol  (system)
   Genes: WP_015506851.1
   Note: Included by getKEGGModelFromOrganism (using HMMs)

15. catechol:oxygen 2,3-oxidoreductase (ring-opening), EC 1.13.11.2
   Oxygen + 4-Chlorocatechol ⇌ 5-Chloro-2-hydroxymuconic semialdehyde  (system)
   Genes: WP_003951988.1
   Note: Included by getKEGGModelFromOrganism (using HMMs)

16. 2,4-dichlorophenol,NADPH:oxygen oxidoreductase(6-hydroxylating), EC 1.14.13.20
   NADPH + Oxygen + H+ + 2,4-Dichlorophenol ⇌ H2O + NADP+ + 3,5-Dichlorocatechol  (system)
   Genes: WP_015506851.1
   Note: Included by getKEGGModelFromOrganism (using HMMs)

17. rxn03729, EC 1.14.12.-
   NADH + Oxygen + H+ + 1,4-Dichlorobenzene ⇌ NAD+ + 3,6-Dichloro-cis-1,2-dihydroxycyclohexa-3,5-diene  (system)
   Genes: WP_003947900.1 or WP_015508020.1
   Note: Included by getKEGGModelFromOrganism (using HMMs)

18. Protoanemonin lactonohydrolase, EC 3.1.1.45
   H2O + Protoanemonin ⇌ cis-Acetylacrylate  (system)
   Genes: WP_003949871.1
   Note: Included by getKEGGModelFromOrganism (using HMMs)

19. rxn03801, EC 3.1.1.45
   H2O + cis-2-Chloro-4-carboxymethylenebut-2-en-1,4-olide ⇌ 2-Chloromaleylacetate  (system)
   Genes: WP_003949871.1
   Note: Included by getKEGGModelFromOrganism (using HMMs)

20. rxn04646, EC 1.14.12.-
   NADH + Oxygen + H+ + 1,2,4-Trichlorobenzene ⇌ NAD+ + 3,4,6-Trichloro-cis-1,2-dihydroxycyclohexa-3,5-diene  (system)
   Genes: WP_003947900.1 or WP_015508020.1
   Note: Included by getKEGGModelFromOrganism (using HMMs)

21. 4-carboxymethylenebut-2-en-4-olide lactonohydrolase, EC 3.1.1.45
   H2O + 2,5-Dichloro-carboxymethylenebut-2-en-4-olide ⇌ 2,5-Dichloro-4-oxohex-2-enedioate  (system)
   Genes: WP_003949871.1
   Note: Included by getKEGGModelFromOrganism (using HMMs)

22. rxn04671, EC 1.14.12.-
   NADH + Oxygen + H+ + Chlorobenzene ⇌ NAD+ + 3-Chloro-cis-1,2-dihydroxycyclohexa-3,5-diene  (system)
   Genes: WP_003947900.1 or WP_015508020.1
   Note: Included by getKEGGModelFromOrganism (using HMMs)

23. 2,3,5-trichlorodienelactone lactonohydrolase, EC 3.1.1.45
   H2O + 2,3,5-Trichlorodienelactone ⇌ 2,3,5-Trichloromaleylacetate  (system)
   Genes: WP_003949871.1
   Note: Included by getKEGGModelFromOrganism (using HMMs)

24. phenol hydroxylase, EC 1.14.13.-
   NADH + Oxygen + H+ + Benzene ⇌ H2O + NAD+ + Phenol  (system)
   Genes: WP_003950191.1
   Note: Included by getKEGGModelFromOrganism (using HMMs)

25. phenol hydroxylase, EC 1.14.13.-
   NADH + Oxygen + H+ + Phenol ⇌ H2O + NAD+ + Catechol  (system)
   Genes: WP_003950191.1
   Note: Included by getKEGGModelFromOrganism (using HMMs)

Subsystem: Chlorocyclohexane and chlorobenzene degradation